A KEGG organism pathway
Organism: Haloferax volcanii DS2 (Prokaryotes > Archaea > Methanobacteriota > Haloferax)
Projected from a reference pathway through KEGG orthologs, so not all of it need apply to this organism.

Reaction sequence 1
1) 3-Methyl-2-oxobutanoic acid => 2-Dehydropantoate. 5,10-Methylenetetrahydrofolate + 3-Methyl-2-oxobutanoic acid + H2O <=> Tetrahydrofolate + 2-Dehydropantoate (R01226, EC 2.1.2.11). Catalysed by 3-methyl-2-oxobutanoate hydroxymethyltransferase: panB2 (HVO_2703).
2) 2-Dehydropantoate <=> (R)-Pantoate. (R)-Pantoate + NADP+ <=> 2-Dehydropantoate + NADPH + H+ (R02472, EC 1.1.1.169). Catalysed by 2-dehydropantoate 2-reductase: panE (HVO_0068).
3) (R)-Pantoate => (R)-4-Phosphopantoate. ATP + (R)-Pantoate <=> ADP + (R)-4-Phosphopantoate (R09378, EC 2.7.1.169). Catalysed by pantoate kinase: HVO_0675.
4) (R)-4-Phosphopantoate => D-4'-Phosphopantothenate. ATP + (R)-4-Phosphopantoate + beta-Alanine <=> AMP + Diphosphate + D-4'-Phosphopantothenate (R09379, EC 6.3.2.36). Catalysed by 4-phosphopantoate---beta-alanine ligase: HVO_0674.
5) D-4'-Phosphopantothenate => (R)-4'-Phosphopantothenoyl-L-cysteine. CTP + D-4'-Phosphopantothenate + L-Cysteine <=> CMP + Diphosphate + (R)-4'-Phosphopantothenoyl-L-cysteine (R04231, EC 6.3.2.5). Catalysed by phosphopantothenoylcysteine decarboxylase / phosphopantothenate---cysteine ligase: coaBC (HVO_1062).
6) (R)-4'-Phosphopantothenoyl-L-cysteine => Pantetheine 4'-phosphate. (R)-4'-Phosphopantothenoyl-L-cysteine <=> Pantetheine 4'-phosphate + CO2 (R03269, EC 4.1.1.36). Catalysed by phosphopantothenoylcysteine decarboxylase / phosphopantothenate---cysteine ligase: coaBC.
7) Pantetheine 4'-phosphate <=> Dephospho-CoA. ATP + Pantetheine 4'-phosphate <=> Diphosphate + Dephospho-CoA (R03035, EC 2.7.7.3). Catalysed by pantetheine-phosphate adenylyltransferase: coaD (HVO_1666).
8) Dephospho-CoA => CoA. GTP + Dephospho-CoA <=> GDP + CoA (R12608, EC 2.7.1.237). Catalysed by GTP-dependent dephospho-CoA kinase: HVO_1897.

Reaction sequence 2 (genes listed for only part of it)
1) L-Valine <=> 3-Methyl-2-oxobutanoic acid. L-Valine + 2-Oxoglutarate <=> 3-Methyl-2-oxobutanoic acid + L-Glutamate (R01214, EC 2.6.1.42). Catalysed by branched-chain amino acid aminotransferase: ilvE (HVO_0329), pabC (HVO_0708).
2) 3-Methyl-2-oxobutanoic acid => 2-Dehydropantoate. Reaction R01226 (panB2), as in step 1 of reaction sequence 1.
3) 2-Dehydropantoate <=> (R)-Pantoate. Reaction R02472 (panE), as in step 2 of reaction sequence 1.
4) New starting compound: L-Aspartate => beta-Alanine. L-Aspartate <=> beta-Alanine + CO2 (R00489, EC 4.1.1.11). Catalysed by tyrosine decarboxylase / aspartate 1-decarboxylase: panD (HVO_0811).
5) (R)-Pantoate + beta-Alanine => Pantothenate. Reaction R02473. No gene is listed for this step.

Further reactions
- 3-Aminopropanal => beta-Alanine. 3-Aminopropanal + NAD+ + H2O <=> beta-Alanine + NADH + H+ (R00904, EC 1.2.1.3). Catalysed by aldehyde dehydrogenase (NAD+): aldH2 (HVO_1189), aldH1 (HVO_B0371).
- Pyruvate => (S)-2-Acetolactate. (S)-2-Acetolactate + CO2 <=> 2 Pyruvate (R00226, EC 2.2.1.6). Catalysed by acetolactate synthase I/II/III large subunit: ilvB1 (HVO_1508), ilvB2 (HVO_A0529); acetolactate synthase I/III small subunit: ilvN (HVO_1507).
- (S)-2-Acetolactate => (R)-2,3-Dihydroxy-3-methylbutanoate. (R)-2,3-Dihydroxy-3-methylbutanoate + NADP+ <=> (S)-2-Acetolactate + NADPH + H+ (R04439, EC 1.1.1.86). Catalysed by ketol-acid reductoisomerase: ilvC (HVO_1506).
- (R)-2,3-Dihydroxy-3-methylbutanoate => 3-Methyl-2-oxobutanoic acid. (R)-2,3-Dihydroxy-3-methylbutanoate <=> 3-Methyl-2-oxobutanoic acid + H2O (R04441, EC 4.2.1.9). Catalysed by dihydroxy-acid dehydratase: ilvD (HVO_2646).
- 5,6-Dihydrouracil => 3-Ureidopropionate. 5,6-Dihydrouracil + H2O <=> 3-Ureidopropionate (R02269, EC 3.5.2.2). Catalysed by dihydropyrimidinase: pucH2 (HVO_A0303), HVO_A0570, pucH1 (HVO_B0302).
- 3-Ureidopropionate => beta-Alanine. 3-Ureidopropionate + H2O <=> beta-Alanine + CO2 + Ammonia (R00905, EC 3.5.1.6). Catalysed by beta-ureidopropionase / N-carbamoyl-L-amino-acid hydrolase: amaB2 (HVO_A0295), amaB3 (HVO_A0341), amaB4 (HVO_B0306).

Compounds on the reference map, across all species
CoA; Pyruvate; L-Aspartate; Adenosine 3',5'-bisphosphate; L-Cysteine; beta-Alanine; Uracil; 3-Methyl-2-oxobutanoic acid; L-Valine; Acyl-carrier protein; 5,6-Dihydrouracil; (R)-Pantoate; Pantetheine; Pantothenate; Dephospho-CoA; 2-Acetolactate; 2-Dehydropantoate; (R)-4-Dehydropantoate; (R)-3,3-Dimethylmalate; Pantetheine 4'-phosphate; 3-Ureidopropionate; D-4'-Phosphopantothenate; Apo-[acyl-carrier protein]; 2,3-Dihydroxy-3-methylbutanoate; N-((R)-Pantothenoyl)-L-cysteine; (R)-4'-Phosphopantothenoyl-L-cysteine; Pantothenol; (R)-4-Phosphopantoate

This pathway is Pantothenate and CoA biosynthesis - Haloferax volcanii DS2.
KEGG pathway hvo00770
Class: Metabolism > Metabolism of cofactors and vitamins

Modules complete in this genome
- Valine/isoleucine biosynthesis, pyruvate => valine / 2-oxobutanoate => isoleucine (M00019)
- Coenzyme A biosynthesis, archaea, 2-oxoisovalerate => 4-phosphopantoate => CoA (M00914)
